1382927.3 (emmamglass/PATHGENN): Pentose phosphate pathway
Organism: Helicobacter pylori oki898
14 reactions and 14 genes.
The model file names no subsystems; reactions are grouped by the subsystem or pathway that their identifiers have in BiGG, VMH, KEGG or MetaCyc, so a group may be only a fragment of its pathway.
Gene identifiers with a prefix, such as stur:STURON_00823, appear to be sequence matches in KEGG and can belong to other species.

reaction | equation | compartment | EC | gene rule | PMID
Phosphoglucomutase | Ribose 1-phosphate ⇌ alpha-D-Ribose 5-phosphate | cytosol | 5.4.2.2, 5.4.2.7 | stur:STURON_00823 or hpyj:HPOKI898_06770 or hpyj:HPOKI898_06225 | -
Transketolase | D-Xylulose5-phosphate + alpha-D-Ribose 5-phosphate ⇌ Glyceraldehyde3-phosphate + Sedoheptulose7-phosphate | cytosol | 2.2.1.1 | hpyb:HPOKI102_02095 | -
Transaldolase | Glyceraldehyde3-phosphate + Sedoheptulose7-phosphate ⇌ D-fructose-6-phosphate + D-Erythrose4-phosphate | cytosol | 2.2.1.2 | hpyb:HPOKI102_07555 | -
D-Fructose 6-phosphate:D-glyceraldehyde-3-phosphate glycolaldehyde transferase | D-Xylulose5-phosphate + D-Erythrose4-phosphate ⇌ Glyceraldehyde3-phosphate + 6-O-phosphonato-beta-D-fructofuranose | cytosol | 2.2.1.1 | hpyb:HPOKI102_02095 | -
2-Dehydro-3-Deoxy-D-Gluconate-6-Phosphate D-Glyceraldehyde-3-Phosphate-Lyase | 2-Keto-3-deoxy-6-phosphogluconate ⇌ Pyruvate + Glyceraldehyde3-phosphate | cytosol | 4.1.2.-, 4.1.2.14 | hpyb:HPOKI102_05770 | -
2-Deoxy-D-Ribose-5-Phosphate Acetaldehyde-Lyase (D-Glyceraldehyde-3-Phosphate-Forming) | deoxyribose-5-phosphate ⇌ Acetaldehyde + Glyceraldehyde3-phosphate | cytosol | 4.1.2.4 | tid:Thein_0176 | -
5-phosphoribose isomerase | ribose-5-phosphate ⇌ D-Ribulose5-phosphate | cytosol | 5.3.1.6 | hpyc:HPOKI112_04175 | -
Erythrose-4-Phosphate Epimerase | D-Ribulose5-phosphate ⇌ D-Xylulose5-phosphate | cytosol | 5.1.3.1 | hpyb:HPOKI102_07850 | -
Phosphogluconate Dehydrogenase (Decarboxylating) | NADP + 6-Phospho-D-gluconate ⇌ NADPH + CO2 + D-Ribulose5-phosphate | cytosol | 1.1.1.351, 1.1.1.44 | snu:SPNA45_01674 | -
2-Deoxy-D-ribose 1-phosphate 1,5-phosphomutase | deoxyribose-1-phosphate ⇌ deoxyribose-5-phosphate | cytosol | 5.4.2.7 | hpyj:HPOKI898_06225 | -
6-phosphoglucose dehydrogenase | NADP + beta-D-Glucose 6-phosphate ⇌ NADPH + H+ + 6-phospho-D-glucono-1-5-lactone | cytosol | 1.1.1.49 | hpyb:HPOKI102_05780 | -
6-Phosphogluconolactonase | 6-phospho-D-glucono-1-5-lactone + H2O ⇌ 6-Phospho-D-gluconate + H+ | cytosol | 3.1.1.31 | hpyj:HPOKI898_05795 | -
6-Phospho-D-gluconate hydro-lyase(2-dehydro-3-deoxy-6-phospho-D-gluconate-forming) | 6-Phospho-D-gluconate → 2-Dehydro-3-deoxy-D-galactonate 6-phosphate + H2O | cytosol | 4.2.1.12 | hpyj:HPOKI898_05785 | -
5-phosphoribose pyrophosphorylase | ATP + ribose-5-phosphate ⇌ AMP + H+ + PRPP | cytosol | 2.7.6.1 | hpyb:HPOKI102_03345 | -